caffeine degradation III (bacteria, via demethylation) in an organism or community that the file does not name
Subsystem of AOryzifermentans (Anna-cell/mimeco), a genome-scale metabolic model of an organism or community that the file does not name. It holds 8 reactions and 2 genes.

1. Hypoxanthine:oxygen oxidoreductase, EC 1.17.3.2, 1.1.3.22
   H2O + O2 + HYXN => H2O2 + XAN  (cytosol)
   Genes: WP_089178988.1 and WP_089178989.1

2. Xanthine:oxygen oxidoreductase, EC 1.17.3.2, 1.1.3.22
   H2O + O2 + XAN => H2O2 + Urate  (cytosol)
   Genes: WP_089178988.1 and WP_089178989.1

3. 1-methylxanthine:oxygen oxidoreductase, EC 1.17.3.2, 1.1.3.22
   H2O + O2 + 1-Methylxanthine => H2O2 + 1-Methyluric acid  (cytosol)
   Genes: WP_089178988.1 and WP_089178989.1

4. 1,7-dimethylxanthine:oxygen oxidoreductase, EC 1.17.3.2, 1.1.3.22
   H2O + O2 + Paraxanthine => H2O2 + 1,7-Dimethyluric acid  (cytosol)
   Genes: WP_089178988.1 and WP_089178989.1

5. 3,7-dimethylxanthine:oxygen oxidoreductase, EC 1.17.3.2, 1.1.3.22
   H2O + O2 + Theobromine => H2O2 + 3,7-Dimethyluric acid  (cytosol)
   Genes: WP_089178988.1 and WP_089178989.1

6. 7-methylxanthine:oxygen oxidoreductase, EC 1.17.3.2, 1.1.3.22
   H2O + O2 + 7-Methylxanthine => H2O2 + 7-Methyluric acid  (cytosol)
   Genes: WP_089178988.1 and WP_089178989.1

7. 6-mercaptopurin:oxygen oxidoreductase, EC 1.17.3.2, 1.1.3.22
   2 H2O + 2 O2 + Mercaptopurine => 2 H2O2 + 6-Thiourate  (cytosol)
   Genes: WP_089178988.1 and WP_089178989.1

8. 4-imidazolone-5-propanoate:oxygen oxidoreductase, EC 1.17.3.2, 1.1.3.22
   H2O + H+ + O2 + 4-Imidazolone-5-propanoate => H2O2 + Hydantoin-propionate  (cytosol)
   Genes: WP_089178988.1 and WP_089178989.1